Fructose and mannose metabolism in Lactobacillus acetotolerans
Subsystem of Lactobacillus acetotolerans strain UBA5231 (Tjmoutinho/Lactobacillus), a genome-scale metabolic model of Lactobacillus acetotolerans. It holds 5 reactions and 4 genes.
The model file names no subsystems; reactions are grouped by the subsystem or pathway that their identifiers have in BiGG, VMH, KEGG or MetaCyc, so a group may be only a fragment of its pathway.

1. ATP:6-deoxy-L-galactose 1-phosphotransferase, EC 2.7.1.52
   ATP + L-Fucose <=> ADP + H+ + L-Fucose 1-phosphate  (cytosol)
   Genes: 1600_._21_._peg_._693

2. ATP:D-fructose 1-phosphotransferase, EC 2.7.1.3
   ATP + D-Fructose <=> ADP + H+ + D-fructose-1-phosphate  (cytosol)
   Genes: 1600_._21_._peg_._161

3. ATP:D-fructose-1-phosphate 6-phosphotransferase, EC 2.7.1.56
   ATP + D-fructose-1-phosphate <=> ADP + H+ + D-fructose-1,6-bisphosphate  (cytosol)
   Genes: 1600_._21_._peg_._693

4. D-Fructose 1-phosphate D-glyceraldehyde-3-phosphate-lyase, EC 4.1.2.13
   D-fructose-1-phosphate <=> Glycerone-phosphate + D-Glyceraldehyde  (cytosol)
   Genes: 1600_._21_._peg_._210

5. ATP:D-glyceraldehyde 3-phosphotransferase, EC 2.7.1.28
   ATP + D-Glyceraldehyde <=> ADP + H+ + Glyceraldehyde3-phosphate  (cytosol)
   Genes: 1600_._21_._peg_._12